A KEGG organism pathway
Organism: Olea europaea var. sylvestris (wild olive) (Eukaryotes > Plants > Eudicots > Olive family) (part 4 of 14)
The steps and any description are KEGG's general ones. This genome's genes are matched to them by orthology.

[Reaction sequence 30]
Step 4: New starting compound: Thymine <=> (R)-5,6-Dihydrothymine. (R)-5,6-Dihydrothymine + NADP+ <=> Thymine + NADPH + H+ (R01415, EC 1.3.1.2). Catalysed by dihydropyrimidine dehydrogenase (NADP+): 111405330.
Step 5: (R)-5,6-Dihydrothymine <=> (R)-3-Ureidoisobutyrate. (R)-5,6-Dihydrothymine + H2O <=> (R)-3-Ureidoisobutyrate (R03055, EC 3.5.2.2). Catalysed by dihydropyrimidinase: 111400777.
Step 6: (R)-3-Ureidoisobutyrate <=> (R)-3-Amino-2-methylpropanoate. (R)-3-Ureidoisobutyrate + H2O <=> (R)-3-Amino-2-methylpropanoate + CO2 + Ammonia (R04666, EC 3.5.1.6). Catalysed by beta-ureidopropionase: 111376782.

[Reaction sequence 31]
Step 1: Acetyl-CoA + Oxaloacetate <=> Citrate. Reaction R00351 (111370954, 111380935, 111383696, 111386916, 111402344), as in step 1 of reaction sequence 22.
Step 2: Citrate <=> cis-Aconitate. Reaction R01325 (111371419, 111395672), as in step 2 of reaction sequence 22.
Step 3: cis-Aconitate <=> Isocitrate. Reaction R01900 (111371419, 111395672), as in step 2 of reaction sequence 22.
Step 4: Isocitrate <=> Glyoxylate. Isocitrate <=> Succinate + Glyoxylate (R00479, EC 4.1.3.1). Catalysed by isocitrate/methylisocitrate lyase: 111368506.
Step 5: Acetyl-CoA + Glyoxylate <=> (S)-Malate. (S)-Malate + CoA <=> Acetyl-CoA + H2O + Glyoxylate (R00472, EC 2.3.3.9). Catalysed by malate synthase: 111396279.
Step 6: (S)-Malate <=> Oxaloacetate. (S)-Malate + NAD+ <=> Oxaloacetate + NADH + H+ (R00342, EC 1.1.1.37). Catalysed by malate dehydrogenase: 111371598, 111393345, 111410862; malate dehydrogenase: 111382988, 111388346, 111391600, 111397232, 111402546, 111405257, 111409457, 111411968, 111411969, 111412447.

[Reaction sequence 32]
Step 1: L-Aspartate <=> 4-Phospho-L-aspartate. Reaction R00480 (111397854, 111409247, 111367325, 111409127), as in step 1 of reaction sequence 20.
Step 2: 4-Phospho-L-aspartate <=> L-Aspartate 4-semialdehyde. Reaction R02291 (111399117), as in step 2 of reaction sequence 20.
Step 3: L-Aspartate 4-semialdehyde <=> L-Homoserine. L-Homoserine + NAD+ <=> L-Aspartate 4-semialdehyde + NADH + H+ (R01773, EC 1.1.1.3). Catalysed by bifunctional aspartokinase / homoserine dehydrogenase 1: 111367325, 111409127. Alternatively: L-Homoserine + NADP+ <=> L-Aspartate 4-semialdehyde + NADPH + H+ (R01775, EC 1.1.1.3). Catalysed by bifunctional aspartokinase / homoserine dehydrogenase 1: 111367325, 111409127.
Step 4: L-Homoserine <=> O-Phospho-L-homoserine. ATP + L-Homoserine <=> ADP + O-Phospho-L-homoserine (R01771, EC 2.7.1.39). Catalysed by homoserine kinase: 111374176.
Step 5: O-Phospho-L-homoserine <=> L-Threonine. O-Phospho-L-homoserine + H2O <=> L-Threonine + Orthophosphate (R01466, EC 4.2.3.1). Catalysed by threonine synthase: 111366346, 111374712, 111401507.

[Reaction sequence 33]
Step 1: Phosphoenolpyruvate <=> Oxaloacetate. Orthophosphate + Oxaloacetate <=> H2O + Phosphoenolpyruvate + CO2 (R00345, EC 4.1.1.31). Catalysed by phosphoenolpyruvate carboxylase: 111365313, 111368882, 111370829, 111372068, 111372069, 111391584, 111398959.
Step 2: Oxaloacetate <=> L-Aspartate. L-Aspartate + 2-Oxoglutarate <=> Oxaloacetate + L-Glutamate (R00355, EC 2.6.1.1). Catalysed by aspartate aminotransferase, chloroplastic: 111368608; aspartate aminotransferase, cytoplasmic: 111375890, 111392828; aspartate aminotransferase, mitochondrial: 111389971.
Step 3: L-Aspartate <=> Oxaloacetate. Reaction R00355 (111368608, 111375890, 111392828, 111389971), as in step 2 of reaction sequence 33.
Step 4: Oxaloacetate <=> (S)-Malate. Reaction R00342 (111371598, 111393345, 111410862, 111382988, 111388346, 111391600, 111397232, 111402546, 111405257, 111409457, 111411968, 111411969, 111412447), as in step 6 of reaction sequence 31.
Step 5: (S)-Malate <=> Pyruvate. (S)-Malate + NAD+ <=> Pyruvate + CO2 + NADH + H+ (R00214, EC 1.1.1.39). Catalysed by malate dehydrogenase (decarboxylating): 111373253, 111410770.
Step 6: Pyruvate <=> L-Alanine. L-Alanine + 2-Oxoglutarate <=> Pyruvate + L-Glutamate (R00258, EC 2.6.1.2). Catalysed by alanine transaminase: 111367316, 111367317, 111367661; glutamate--glyoxylate aminotransferase: 111395357, 111404811, 111406319.
Step 7: L-Alanine <=> Pyruvate. Reaction R00258 (111367316, 111367317, 111367661, 111395357, 111404811, 111406319), as in step 6 of reaction sequence 33.
Step 8: Pyruvate <=> Phosphoenolpyruvate. ATP + Pyruvate + Orthophosphate <=> AMP + Phosphoenolpyruvate + Diphosphate (R00206, EC 2.7.9.1). Catalysed by pyruvate, orthophosphate dikinase: 111367351.

[Reaction sequence 34]
Step 1: UDP <=> dUDP. Reaction R02018 (111366817, 111373014, 111377259, 111369489, 111373950, 111409269), as in step 7 of reaction sequence 21.
Step 2: dUDP <=> dUTP. Reaction R02331 (111367080, 111375472, 111375474, 111383031, 111390479, 111406779, 111409866), as in step 8 of reaction sequence 21.
Step 3: dUTP <=> dUMP. dUTP + H2O <=> dUMP + Diphosphate (R02100, EC 3.6.1.23). Catalysed by dUTP diphosphatase: 111389051, 111389052, 111393888, 111409623, 111409624.
Step 4: dUMP <=> dTMP. dUMP + 5,10-Methylenetetrahydrofolate <=> Dihydrofolate + dTMP (R02101, EC 2.1.1.45). Catalysed by dihydrofolate reductase / thymidylate synthase: 111388204, 111401309, 111410074.
Step 5: dTMP <=> dTDP. ATP + dTMP <=> ADP + dTDP (R02094, EC 2.7.4.9). Catalysed by dTMP kinase: 111369378, 111372847.
Step 6: dTDP <=> dTTP. ATP + dTDP <=> ADP + dTTP (R02093, EC 2.7.4.6). Catalysed by nucleoside-diphosphate kinase: 111367080, 111375472, 111375474, 111383031, 111390479, 111406779, 111409866.

[Reaction sequence 35 (genes listed for only part of it)]
Step 1: Glycine + NAD+ <=> ADP-5-ethyl-4-methylthiazole-2-carboxylate. NAD+ + Glycine + [Protein]-L-cysteine <=> ADP-5-ethyl-4-methylthiazole-2-carboxylate + Nicotinamide + [Protein]-dehydroalanine + 3 H2O (R10685, EC 2.4.2.60). Catalysed by cysteine-dependent adenosine diphosphate thiazole synthase: 111383503, 111389379.
Step 2: ADP-5-ethyl-4-methylthiazole-2-carboxylate <=> 2-(2-Carboxy-4-methylthiazol-5-yl)ethyl phosphate. Reaction R10711. No gene is listed for this step.
Step 3: New starting compound: Aminoimidazole ribotide <=> 4-Amino-2-methyl-5-(phosphooxymethyl)pyrimidine. Aminoimidazole ribotide + S-Adenosyl-L-methionine <=> 4-Amino-2-methyl-5-(phosphooxymethyl)pyrimidine + 5'-Deoxyadenosine + L-Methionine + Formate + CO (R03472, EC 4.1.99.17). Catalysed by phosphomethylpyrimidine synthase: 111375224.
Step 4: 4-Amino-2-methyl-5-(phosphooxymethyl)pyrimidine <=> 4-Amino-5-hydroxymethyl-2-methylpyrimidine diphosphate. ATP + 4-Amino-2-methyl-5-(phosphooxymethyl)pyrimidine <=> ADP + 4-Amino-5-hydroxymethyl-2-methylpyrimidine diphosphate (R04509, EC 2.7.4.7). Catalysed by hydroxymethylpyrimidine kinase / phosphomethylpyrimidine kinase / thiamine-phosphate diphosphorylase: 111411788.
Step 5: 4-Amino-5-hydroxymethyl-2-methylpyrimidine diphosphate + 2-(2-Carboxy-4-methylthiazol-5-yl)ethyl phosphate <=> Thiamin monophosphate. 4-Amino-5-hydroxymethyl-2-methylpyrimidine diphosphate + 2-(2-Carboxy-4-methylthiazol-5-yl)ethyl phosphate <=> Thiamin monophosphate + Diphosphate + CO2 (R10712, EC 2.5.1.3). Catalysed by hydroxymethylpyrimidine kinase / phosphomethylpyrimidine kinase / thiamine-phosphate diphosphorylase: 111411788.
Step 6: Thiamin monophosphate <=> Thiamine. Thiamin monophosphate + H2O <=> Thiamine + Orthophosphate (R02135, EC 3.1.3.100). Catalysed by ribosome biogenesis GTPase / thiamine phosphate phosphatase: 111393463; thiamine phosphate phosphatase / amino-HMP aminohydrolase: 111375601, 111393321, 111402148.
Step 7: Thiamine <=> Thiamin diphosphate. ATP + Thiamine <=> AMP + Thiamin diphosphate (R00619, EC 2.7.6.2). Catalysed by thiamine pyrophosphokinase: 111383394.

[Reaction sequence 36]
Step 1: IMP <=> Xanthosine 5'-phosphate. IMP + NAD+ + H2O <=> Xanthosine 5'-phosphate + NADH + H+ (R01130, EC 1.1.1.205). Catalysed by IMP dehydrogenase: 111370699, 111395858.
Step 2: Xanthosine 5'-phosphate <=> GMP. ATP + Xanthosine 5'-phosphate + Ammonia <=> AMP + Diphosphate + GMP (R01230, EC 6.3.5.2). Catalysed by GMP synthase (glutamine-hydrolysing): 111375113, 111398494. Alternatively: ATP + Xanthosine 5'-phosphate + L-Glutamine + H2O <=> AMP + Diphosphate + GMP + L-Glutamate (R01231, EC 6.3.5.2). Catalysed by GMP synthase (glutamine-hydrolysing): 111375113, 111398494.
Step 3: GMP <=> GDP. ATP + GMP <=> ADP + GDP (R00332, EC 2.7.4.8). Catalysed by guanylate kinase: 111370133, 111371456, 111393428, 111399539.
Step 4: GDP <=> GTP. ATP + GDP <=> ADP + GTP (R00330, EC 2.7.4.6). Catalysed by nucleoside-diphosphate kinase: 111367080, 111375472, 111375474, 111383031, 111390479, 111406779, 111409866.

[Reaction sequence 37]
Step 1: UMP <=> UDP. ATP + UMP <=> ADP + UDP (R00158, EC 2.7.4.14, 2.7.4.22). Catalysed by uridylate kinase: 111366619, 111387526; UMP-CMP kinase: 111373244, 111378720, 111396993, 111406062, 111409472, 111411602.
Step 2: UDP <=> UTP. ATP + UDP <=> ADP + UTP (R00156, EC 2.7.4.6). Catalysed by nucleoside-diphosphate kinase: 111367080, 111375472, 111375474, 111383031, 111390479, 111406779, 111409866.
Step 3: UTP <=> CTP. ATP + UTP + Ammonia <=> ADP + Orthophosphate + CTP (R00571, EC 6.3.4.2). Catalysed by CTP synthase: 111374092, 111374315, 111374990, 111396831. Alternatively: ATP + UTP + L-Glutamine + H2O <=> ADP + Orthophosphate + CTP + L-Glutamate (R00573, EC 6.3.4.2). Catalysed by CTP synthase: 111374092, 111374315, 111374990, 111396831.
Step 4: CTP <=> CDP. ATP + CDP <=> ADP + CTP (R00570, EC 2.7.4.6). Catalysed by nucleoside-diphosphate kinase: 111367080, 111375472, 111375474, 111383031, 111390479, 111406779, 111409866.

[Reaction sequence 38]
Step 1: L-Phenylalanine <=> trans-Cinnamate. Reaction R00697 (111399604, 111402181, 111403111), as in step 1 of reaction sequence 6.
Step 2: trans-Cinnamate <=> 4-Coumarate. Reaction R02253 (111372687, 111377181, 111393218), as in step 2 of reaction sequence 6.
Step 3: 4-Coumarate <=> p-Coumaroyl-CoA. Reaction R01616 (111367091, 111367176, 111374427, 111382421, 111385307, 111387309, 111399142, 111400911, 111405191, 111409278, 111410584, 111412792), as in step 4 of reaction sequence 6.
Step 4: p-Coumaroyl-CoA <=> Naringenin chalcone. p-Coumaroyl-CoA + 3 Malonyl-CoA <=> Naringenin chalcone + 4 CoA + 3 CO2 (R01613, EC 2.3.1.74). Catalysed by chalcone synthase: 111374392, 111374393, 111379443, 111393361.
Step 5: Naringenin chalcone <=> Naringenin. Naringenin <=> Naringenin chalcone (R02446, EC 5.5.1.6). Catalysed by chalcone isomerase: 111387047.

[Reaction sequence 39]
Step 1: L-Tyrosine <=> 3-(4-Hydroxyphenyl)pyruvate. L-Tyrosine + 2-Oxoglutarate <=> 3-(4-Hydroxyphenyl)pyruvate + L-Glutamate (R00734, EC 2.6.1.1, 2.6.1.5, 2.6.1.9). Catalysed by aspartate aminotransferase, chloroplastic: 111368608; tyrosine aminotransferase: 111367454, 111368893, 111395464; histidinol-phosphate aminotransferase: 111387936; aspartate aminotransferase, cytoplasmic: 111375890, 111392828; aspartate aminotransferase, mitochondrial: 111389971; bifunctional aspartate aminotransferase and glutamate/aspartate-prephenate aminotransferase: 111390067, 111408519.
Step 2: 3-(4-Hydroxyphenyl)pyruvate <=> Homogentisate. 3-(4-Hydroxyphenyl)pyruvate + Oxygen <=> Homogentisate + CO2 (R02521, EC 1.13.11.27). Catalysed by 4-hydroxyphenylpyruvate dioxygenase: 111412284.
Step 3: Homogentisate <=> 4-Maleylacetoacetate. Homogentisate + Oxygen <=> 4-Maleylacetoacetate (R02519, EC 1.13.11.5). Catalysed by homogentisate 1,2-dioxygenase: 111370812, 111370813.
Step 4: 4-Maleylacetoacetate <=> 4-Fumarylacetoacetate (R03181, EC 5.2.1.2). Catalysed by maleylacetoacetate isomerase: 111409795, 111409798, 111409799, 111409800, 111411101.
Step 5: 4-Fumarylacetoacetate <=> Acetoacetate + Fumarate. Acetoacetate + Fumarate <=> 4-Fumarylacetoacetate + H2O (R01364, EC 3.7.1.2). Catalysed by fumarylacetoacetase: 111387907.

[Reaction sequence 40]
Step 1: Pantothenate <=> D-4'-Phosphopantothenate. ATP + Pantothenate <=> ADP + D-4'-Phosphopantothenate (R03018, EC 2.7.1.33). Catalysed by type II pantothenate kinase: 111373361.
Step 2: D-4'-Phosphopantothenate <=> (R)-4'-Phosphopantothenoyl-L-cysteine. ATP + D-4'-Phosphopantothenate + L-Cysteine <=> AMP + Diphosphate + (R)-4'-Phosphopantothenoyl-L-cysteine (R04230, EC 6.3.2.51). Catalysed by phosphopantothenate---cysteine ligase (ATP): 111396735, 111408904.
Step 3: (R)-4'-Phosphopantothenoyl-L-cysteine <=> Pantetheine 4'-phosphate. (R)-4'-Phosphopantothenoyl-L-cysteine <=> Pantetheine 4'-phosphate + CO2 (R03269, EC 4.1.1.36). Catalysed by phosphopantothenoylcysteine decarboxylase: 111393412.
Step 4: Pantetheine 4'-phosphate <=> Dephospho-CoA. ATP + Pantetheine 4'-phosphate <=> Diphosphate + Dephospho-CoA (R03035, EC 2.7.7.3). Catalysed by pantetheine-phosphate adenylyltransferase: 111366618.
Step 5: Dephospho-CoA <=> CoA. ATP + Dephospho-CoA <=> ADP + CoA (R00130, EC 2.7.1.24). Catalysed by dephospho-CoA kinase: 111403574.

[Reaction sequence 41]
Step 1: (Glc)3 (GlcNAc)2 (Man)9 (Asn)1 <=> (Glc)2 (GlcNAc)2 (Man)9 (Asn)1. H2O + G00009 <=> beta-D-Glucose + G00171 (R05979, EC 3.2.1.106). Catalysed by mannosyl-oligosaccharide glucosidase: 111378359, 111393410.
Step 2: (Glc)2 (GlcNAc)2 (Man)9 (Asn)1 <=> (Glc)1 (GlcNAc)2 (Man)9 (Asn)1. H2O + G00171 <=> D-Glucose + G00010 (R05980, EC 3.2.1.207). Catalysed by mannosyl-oligosaccharide alpha-1,3-glucosidase: 111366890, 111401098.
Step 3: (Glc)1 (GlcNAc)2 (Man)9 (Asn)1 <=> (GlcNAc)2 (Man)9 (Asn)1. H2O + G00010 <=> D-Glucose + G00011 (R05981, EC 3.2.1.207). Catalysed by mannosyl-oligosaccharide alpha-1,3-glucosidase: 111366890, 111401098.
Step 4: (GlcNAc)2 (Man)9 (Asn)1 <=> (GlcNAc)2 (Man)8 (Asn)1. H2O + G00011 <=> D-Mannose + G10694 (R06722, EC 3.2.1.209). Catalysed by endoplasmic reticulum Man9GlcNAc2 1,2-alpha-mannosidase: 111402240.
Step 5: (GlcNAc)2 (Man)8 (Asn)1 <=> (GlcNAc)2 (Man)5 (Asn)1. G10694 + 3 H2O <=> G00012 + 3 D-Mannose (R12479, EC 3.2.1.113). Catalysed by mannosyl-oligosaccharide alpha-1,2-mannosidase: 111401579.

[Reaction sequence 42]
Step 1: D-Glucose 1-phosphate <=> UDP-glucose. UTP + D-Glucose 1-phosphate <=> Diphosphate + UDP-glucose (R00289, EC 2.7.7.64, 2.7.7.9). Catalysed by UTP--glucose-1-phosphate uridylyltransferase: 111397979, 111410431; UDP-sugar pyrophosphorylase: 111397495, 111408714; UTP---glucose-1-phosphate uridylyltransferase: 111383826.
Step 2: UDP-glucose <=> Amylose. UDP-glucose + Amylose <=> UDP + Amylose (R00292, EC 2.4.1.242). Catalysed by granule-bound starch synthase: 111377230, 111387558.
Step 3: From the substrate of step 1: D-Glucose 1-phosphate <=> ADP-glucose. ATP + D-Glucose 1-phosphate <=> Diphosphate + ADP-glucose (R00948, EC 2.7.7.27). Catalysed by glucose-1-phosphate adenylyltransferase: 111368196, 111374509, 111377963, 111378449, 111382558, 111391975, 111393440.
Step 4: ADP-glucose <=> Amylose. ADP-glucose + Amylose <=> ADP + Amylose (R02421, EC 2.4.1.21, 2.4.1.242). Catalysed by starch synthase: 111367708, 111372680, 111381524, 111381525, 111389393, 111389587, 111401651, 111409002, 111412217; granule-bound starch synthase: 111377230, 111387558.
Step 5: Amylose <=> Starch (R02110, EC 2.4.1.18). Catalysed by 1,4-alpha-glucan branching enzyme: 111373385, 111404071.

[Reaction sequence 43]
Step 1: GTP <=> (8S)-3',8-Cyclo-7,8-dihydroguanosine 5'-triphosphate. GTP + S-Adenosyl-L-methionine + Reduced acceptor <=> (8S)-3',8-Cyclo-7,8-dihydroguanosine 5'-triphosphate + 5'-Deoxyadenosine + L-Methionine + Acceptor (R09394, EC 4.1.99.22). Catalysed by GTP 3',8-cyclase: 111385348, 111410421.
Step 2: (8S)-3',8-Cyclo-7,8-dihydroguanosine 5'-triphosphate <=> Precursor Z. (8S)-3',8-Cyclo-7,8-dihydroguanosine 5'-triphosphate + H2O <=> Precursor Z + Diphosphate (R11372, EC 4.6.1.17). Catalysed by cyclic pyranopterin monophosphate synthase: 111403296, 111409926.
Step 3: Precursor Z <=> Molybdopterin. Precursor Z + 2 Thiocarboxy-[sulfur-carrier protein] <=> Molybdopterin + 2 Sulfur-carrier protein (R09395, EC 2.8.1.12). Catalysed by molybdopterin synthase catalytic subunit: 111387098.
Step 4: Molybdopterin <=> Adenylated molybdopterin. ATP + Molybdopterin <=> Diphosphate + Adenylated molybdopterin (R09726, EC 2.7.7.75). Catalysed by gephyrin: 111406679.
Step 5: Adenylated molybdopterin <=> Molybdoenzyme molybdenum cofactor. Adenylated molybdopterin + Molybdate <=> Molybdoenzyme molybdenum cofactor + AMP + H2O (R09735, EC 2.10.1.1). Catalysed by gephyrin: 111406679.

[Reaction sequence 44]
Step 1: IMP <=> N6-(1,2-Dicarboxyethyl)-AMP. GTP + IMP + L-Aspartate <=> GDP + Orthophosphate + N6-(1,2-Dicarboxyethyl)-AMP (R01135, EC 6.3.4.4). Catalysed by adenylosuccinate synthase: 111378012, 111392750.
Step 2: N6-(1,2-Dicarboxyethyl)-AMP <=> AMP. N6-(1,2-Dicarboxyethyl)-AMP <=> Fumarate + AMP (R01083, EC 4.3.2.2). Catalysed by adenylosuccinate lyase: 111405209.
Step 3: AMP <=> ADP. ATP + AMP <=> 2 ADP (R00127, EC 2.7.4.3). Catalysed by adenylate kinase: 111365423, 111372957, 111374424, 111378364, 111382070, 111386819, 111394328, 111395842, 111396912, 111399453, 111404101, 111404251, 111405318, 111407691; adenylate kinase: 111385595, 111393664.
Step 4: ADP <=> ATP. ATP + NDP <=> ADP + Nucleoside triphosphate (R00331, EC 2.7.4.6). Catalysed by nucleoside-diphosphate kinase: 111367080, 111375472, 111375474, 111383031, 111390479, 111406779, 111409866.

[Reaction sequence 45]
Step 1: 9'-cis-Neoxanthin <=> Xanthoxin. 9'-cis-Neoxanthin + Oxygen <=> Xanthoxin + C25-Allenic-apo-aldehyde (R06952, EC 1.13.11.51). Catalysed by 9-cis-epoxycarotenoid dioxygenase: 111370875, 111376755, 111386468, 111386602, 111389266, 111397100, 111402235, 111407264.
Step 2: New starting compound: 9-cis-Violaxanthin <=> Xanthoxin. 9-cis-Violaxanthin + Oxygen <=> Xanthoxin + C25-Epoxy-apo-aldehyde (R06953, EC 1.13.11.51). Catalysed by 9-cis-epoxycarotenoid dioxygenase: 111370875, 111376755, 111386468, 111386602, 111389266, 111397100, 111402235, 111407264.
Step 3: Xanthoxin <=> Abscisic aldehyde. Xanthoxin + NAD+ <=> Abscisic aldehyde + NADH + H+ (R06954, EC 1.1.1.288). Catalysed by xanthoxin dehydrogenase: 111410241.
Step 4: Abscisic aldehyde <=> Abscisate. Abscisic aldehyde + H2O + Oxygen <=> Abscisate + Hydrogen peroxide (R06957, EC 1.2.3.14). Catalysed by abscisic-aldehyde oxidase: 111405868, 111412320.

[Reaction sequence 46 (genes listed for only part of it)]
Step 1: Palmitoyl-CoA <=> 3-Dehydrosphinganine. Palmitoyl-CoA + L-Serine <=> 3-Dehydrosphinganine + CoA + CO2 (R01281, EC 2.3.1.50). Catalysed by serine palmitoyltransferase: 111368047, 111399332.
Step 2: 3-Dehydrosphinganine <=> Sphinganine. Sphinganine + NADP+ <=> 3-Dehydrosphinganine + NADPH + H+ (R02978, EC 1.1.1.102). Catalysed by 3-dehydrosphinganine reductase: 111393439.
Step 3: Sphinganine <=> Dihydroceramide. Reaction R06517. No gene is listed for this step.
Step 4: Dihydroceramide <=> N-Acylsphingosine. Dihydroceramide + 2 Ferrocytochrome b5 + Oxygen + 2 H+ <=> N-Acylsphingosine + 2 Ferricytochrome b5 + 2 H2O (R06519, EC 1.14.19.17). Catalysed by sphingolipid 4-desaturase/C4-monooxygenase: 111370571.
Step 5: N-Acylsphingosine <=> Sphingosine. N-Acylsphingosine + H2O <=> Fatty acid + Sphingosine (R01494, EC 3.5.1.23). Catalysed by neutral ceramidase: 111374017, 111375235, 111382252, 111386640, 111393857, 111408841.

[Reaction sequence 47]
Step 1: Phosphoenolpyruvate <=> Oxaloacetate. Reaction R00345 (111365313, 111368882, 111370829, 111372068, 111372069, 111391584, 111398959), as in step 1 of reaction sequence 33.
Step 2: Oxaloacetate <=> (S)-Malate. (S)-Malate + NADP+ <=> Oxaloacetate + NADPH + H+ (R00343, EC 1.1.1.82). Catalysed by malate dehydrogenase (NADP+): 111384921.
Step 3: (S)-Malate <=> Pyruvate + CO2. (S)-Malate + NADP+ <=> Pyruvate + CO2 + NADPH + H+ (R00216, EC 1.1.1.40). Catalysed by malate dehydrogenase (oxaloacetate-decarboxylating)(NADP+): 111367827, 111377074, 111379765, 111399817.
Step 4: Pyruvate <=> Phosphoenolpyruvate. Reaction R00206 (111367351), as in step 8 of reaction sequence 33.

[Reaction sequence 48]
Step 1: Glycine + Lipoylprotein <=> [Protein]-S8-aminomethyldihydrolipoyllysine + CO2 (R03425, EC 1.4.4.2). Catalysed by glycine cleavage system P protein (glycine dehydrogenase): 111373556.
Step 2: [Protein]-S8-aminomethyldihydrolipoyllysine + Tetrahydrofolate <=> Dihydrolipoylprotein + 5,10-Methylenetetrahydrofolate + Ammonia (R04125, EC 2.1.2.10). Catalysed by glycine cleavage system T protein (aminomethyltransferase): 111370689, 111376655, 111402424.
Step 3: Dihydrolipoylprotein <=> Lipoylprotein. Dihydrolipoylprotein + NAD+ <=> Lipoylprotein + NADH + H+ (R03815, EC 1.8.1.4). Catalysed by dihydrolipoyl dehydrogenase: 111371034, 111371329, 111376811, 111379960, 111389678, 111397370, 111409974.
Step 4: From the substrate of step 2: Glycine + Tetrahydrofolate <=> Ammonia + 5,10-Methylenetetrahydrofolate. Reaction R01221 (111373556, 111371034, 111371329, 111376811, 111379960, 111389678, 111397370, 111409974, 111370689, 111376655, 111402424, 111368306, 111407293), as in step 10 of reaction sequence 12.

[Reaction sequence 49]
Step 1: 3-Methyl-2-oxobutanoic acid + Acetyl-CoA <=> alpha-Isopropylmalate. alpha-Isopropylmalate + CoA <=> Acetyl-CoA + 3-Methyl-2-oxobutanoic acid + H2O (R01213, EC 2.3.3.13). Catalysed by 2-isopropylmalate synthase: 111396636, 111396664.
Step 2: alpha-Isopropylmalate => (2R,3S)-3-Isopropylmalate. alpha-Isopropylmalate <=> 2-Isopropylmaleate + H2O (R03968, EC 4.2.1.33). Catalysed by 3-isopropylmalate/(R)-2-methylmalate dehydratase large subunit: 111392150; 3-isopropylmalate/(R)-2-methylmalate dehydratase small subunit: 111386762, 111388494. Then: (2R,3S)-3-Isopropylmalate <=> 2-Isopropylmaleate + H2O (R04001, EC 4.2.1.33). Catalysed by 3-isopropylmalate/(R)-2-methylmalate dehydratase large subunit: 111392150; 3-isopropylmalate/(R)-2-methylmalate dehydratase small subunit: 111386762, 111388494.
Step 3: (2R,3S)-3-Isopropylmalate <=> 4-Methyl-2-oxopentanoate. (2R,3S)-3-Isopropylmalate + NAD+ <=> (2S)-2-Isopropyl-3-oxosuccinate + NADH + H+ (R04426, EC 1.1.1.85). Catalysed by 3-isopropylmalate dehydrogenase: 111393276. Then: 4-Methyl-2-oxopentanoate + CO2 <=> (2S)-2-Isopropyl-3-oxosuccinate (R01652). Non-enzymatic.

[Reaction sequence 50 (genes listed for only part of it)]
Step 1: Acetyl-CoA <=> Malonyl-CoA. ATP + Acetyl-CoA + HCO3- <=> ADP + Orthophosphate + Malonyl-CoA (R00742, EC 6.4.1.2). Catalysed by acetyl-CoA carboxylase, biotin carboxylase subunit: 111398431; acetyl-CoA carboxylase carboxyl transferase subunit alpha: 111386853, 111404174, 111410777; acetyl-CoA carboxylase carboxyl transferase subunit beta: accD (10446164); acetyl-CoA carboxylase biotin carboxyl carrier protein: 111374845, 111375583, 111380566, 111381256, 111405363, 111407682; acetyl-CoA carboxylase / biotin carboxylase 1: 111408888.
Step 2: Malonyl-CoA <=> Malonyl-[acyl-carrier protein]. Malonyl-CoA + Acyl-carrier protein <=> CoA + Malonyl-[acyl-carrier protein] (R01626, EC 2.3.1.39). Catalysed by [acyl-carrier-protein] S-malonyltransferase: 111405932.
Step 3: From the substrate of step 1: Acetyl-CoA <=> Acetyl-[acyl-carrier protein]. Reaction R01624. No gene is listed for this step.
Step 4: Acetyl-[acyl-carrier protein] + Malonyl-[acyl-carrier protein] <=> Acetoacetyl-[acp]. Reaction R04355 (111366101, 111370923, 111371731, 111386576, 111397117, 111401868, 111404022, 111407556, 111411906), as in step 1 of reaction sequence 1.
* Alternative to steps 3-4: Acetyl-CoA + Malonyl-[acyl-carrier protein] <=> Acetoacetyl-[acp]. Acetyl-CoA + Malonyl-[acyl-carrier protein] <=> Acetoacetyl-[acp] + CoA + CO2 (R10707, EC 2.3.1.180). Catalysed by 3-oxoacyl-[acyl-carrier-protein] synthase III: 111375422, 111390914, 111402199.

[Reaction sequence 51]
Step 1: sn-Glycerol 3-phosphate <=> 1-Acyl-sn-glycerol 3-phosphate. sn-Glycerol 3-phosphate + Acyl-CoA <=> 1-Acyl-sn-glycerol 3-phosphate + CoA (R00851, EC 2.3.1.15). Catalysed by glycerol-3-phosphate O-acyltransferase: 111381218; glycerol-3-phosphate O-acyltransferase 3/4: 111379706; glycerol-3-phosphate acyltransferase: 111365243, 111365608, 111370238, 111380271, 111395522, 111398022, 111398031, 111400001, 111405970, 111409862, 111411720.
Step 2: 1-Acyl-sn-glycerol 3-phosphate <=> Phosphatidate. Phosphatidate + CoA <=> 1-Acyl-sn-glycerol 3-phosphate + Acyl-CoA (R02241, EC 2.3.1.51). Catalysed by 1-acyl-sn-glycerol-3-phosphate acyltransferase: 111365973; lysocardiolipin and lysophospholipid acyltransferase: 111380623, 111410672; lysophospholipid acyltransferase: 111392196; lysophosphatidic acid acyltransferase / lysophosphatidylinositol acyltransferase: 111365905, 111370079, 111392769, 111403421; TAG lipase / steryl ester hydrolase / phospholipase A2 / LPA acyltransferase: 111384488.
Step 3: Phosphatidate <=> 1,2-Diacyl-sn-glycerol. Phosphatidate + H2O <=> 1,2-Diacyl-sn-glycerol + Orthophosphate (R02239, EC 3.1.3.4). Catalysed by phosphatidate phosphatase LPIN: 111379961, 111391758, 111394507.
Step 4: 1,2-Diacyl-sn-glycerol <=> Triacylglycerol. Triacylglycerol + CoA <=> 1,2-Diacyl-sn-glycerol + Acyl-CoA (R02251, EC 2.3.1.20). Catalysed by diacylglycerol O-acyltransferase 1: 111366337, 111383725, 111399475; diacylglycerol O-acyltransferase 3, plant: 111407454; diacylglycerol/phytol O-acyltransferase: 111397530, 111398546, 111402873.

[Reaction sequence 52]
Step 1: Octanoyl-[acp] <=> [Lipoyl-carrier protein E2]-N6-octanoyl-L-lysine. Octanoyl-[acp] + Lipoyl-carrier protein E2 <=> [Lipoyl-carrier protein E2]-N6-octanoyl-L-lysine + Acyl-carrier protein (R12427, EC 2.3.1.181). Catalysed by lipoyl(octanoyl) transferase: 111397307, 111401327.
Step 2: [Lipoyl-carrier protein E2]-N6-octanoyl-L-lysine <=> Enzyme N6-(dihydrolipoyl)lysine. [Lipoyl-carrier protein E2]-N6-octanoyl-L-lysine + [Fe-S] cluster scaffold protein carrying a [4Fe-4S]2+ cluster + 2 S-Adenosyl-L-methionine + 2 Reduced [2Fe-2S] ferredoxin + 8 H+ <=> Enzyme N6-(dihydrolipoyl)lysine + [Fe-S] cluster scaffold protein + 2 Hydrogen sulfide + 4 Fe2+ + 2 L-Methionine + 2 5'-Deoxyadenosine + 2 Oxidized [2Fe-2S] ferredoxin (R12423, EC 2.8.1.8). Catalysed by lipoyl synthase: 111386983, 111386984, 111395403, 111398437.
Step 3: From the substrate of step 1: Octanoyl-[acp] <=> [Glycine cleavage system H]-N6-octanoyl-L-lysine. Octanoyl-[acp] + Glycine cleavage system H <=> [Glycine cleavage system H]-N6-octanoyl-L-lysine + Acyl-carrier protein (R12428, EC 2.3.1.181). Catalysed by lipoyl(octanoyl) transferase: 111397307, 111401327; lipoyl(octanoyl) transferase 2: 111381620, 111396790.
Step 4: [Glycine cleavage system H]-N6-octanoyl-L-lysine <=> Dihydrolipoylprotein. [Glycine cleavage system H]-N6-octanoyl-L-lysine + [Fe-S] cluster scaffold protein carrying a [4Fe-4S]2+ cluster + 2 S-Adenosyl-L-methionine + 2 Reduced [2Fe-2S] ferredoxin + 8 H+ <=> Dihydrolipoylprotein + [Fe-S] cluster scaffold protein + 2 Hydrogen sulfide + 4 Fe2+ + 2 L-Methionine + 2 5'-Deoxyadenosine + 2 Oxidized [2Fe-2S] ferredoxin (R12424, EC 2.8.1.8). Catalysed by lipoyl synthase: 111386983, 111386984, 111395403, 111398437.

[Reaction sequence 53]
Step 1: D-Fructose 6-phosphate <=> D-Glucosamine 6-phosphate. L-Glutamine + D-Fructose 6-phosphate <=> L-Glutamate + D-Glucosamine 6-phosphate (R00768, EC 2.6.1.16). Catalysed by glutamine---fructose-6-phosphate transaminase (isomerizing): 111394849.
Step 2: D-Glucosamine 6-phosphate <=> N-Acetyl-D-glucosamine 6-phosphate. Acetyl-CoA + D-Glucosamine 6-phosphate <=> CoA + N-Acetyl-D-glucosamine 6-phosphate (R02058, EC 2.3.1.4). Catalysed by glucosamine-phosphate N-acetyltransferase: 111366250, 111366251.
Step 3: N-Acetyl-D-glucosamine 6-phosphate <=> N-Acetyl-alpha-D-glucosamine 1-phosphate (R08193, EC 5.4.2.3). Catalysed by phosphoacetylglucosamine mutase: 111395316, 111396254.
Step 4: N-Acetyl-alpha-D-glucosamine 1-phosphate <=> UDP-N-acetyl-alpha-D-glucosamine. UTP + N-Acetyl-alpha-D-glucosamine 1-phosphate <=> Diphosphate + UDP-N-acetyl-alpha-D-glucosamine (R00416, EC 2.7.7.23). Catalysed by UDP-N-acetylglucosamine/UDP-N-acetylgalactosamine diphosphorylase: 111391462, 111407287.

[Reaction sequence 54]
Step 1: Chorismate <=> Prephenate (R01715, EC 5.4.99.5). Catalysed by chorismate mutase: 111372606, 111382494, 111396946, 111408148.
Step 2: Prephenate <=> L-Arogenate. Oxaloacetate + L-Arogenate <=> L-Aspartate + Prephenate (R01731, EC 2.6.1.78). Catalysed by bifunctional aspartate aminotransferase and glutamate/aspartate-prephenate aminotransferase: 111390067, 111408519. Alternatively: L-Arogenate + 2-Oxoglutarate <=> Prephenate + L-Glutamate (R07276, EC 2.6.1.79). Catalysed by bifunctional aspartate aminotransferase and glutamate/aspartate-prephenate aminotransferase: 111390067, 111408519.
Step 3: L-Arogenate <=> L-Phenylalanine. L-Arogenate <=> L-Phenylalanine + H2O + CO2 (R00691, EC 4.2.1.51, 4.2.1.91). Catalysed by arogenate/prephenate dehydratase: 111378667, 111379416, 111380567, 111387860, 111395978, 111400429, 111403503.

[Reaction sequence 55]
Step 1: L-Ornithine <=> L-Glutamate 5-semialdehyde. L-Ornithine + 2-Oxoglutarate <=> L-Glutamate 5-semialdehyde + L-Glutamate (R00667, EC 2.6.1.13). Catalysed by ornithine--oxo-acid transaminase: 111386574.
Step 2: L-Glutamate 5-semialdehyde <=> (S)-1-Pyrroline-5-carboxylate. L-Glutamate 5-semialdehyde <=> (S)-1-Pyrroline-5-carboxylate + H2O (R03314). Non-enzymatic.
Step 3: (S)-1-Pyrroline-5-carboxylate <=> L-Proline. L-Proline + NAD+ <=> (S)-1-Pyrroline-5-carboxylate + NADH + H+ (R01248, EC 1.5.1.2). Catalysed by pyrroline-5-carboxylate reductase: 111407743. Alternatively: L-Proline + NADP+ <=> (S)-1-Pyrroline-5-carboxylate + NADPH + H+ (R01251, EC 1.5.1.2). Catalysed by pyrroline-5-carboxylate reductase: 111407743.
Step 4: L-Proline <=> (S)-1-Pyrroline-5-carboxylate. L-Proline + Quinone <=> (S)-1-Pyrroline-5-carboxylate + Hydroquinone (R01253, EC 1.5.5.2). Catalysed by proline dehydrogenase: 111367908.

[Reaction sequence 56]
Step 1: 5-(2-Hydroxyethyl)-4-methylthiazole <=> 4-Methyl-5-(2-phosphooxyethyl)thiazole. ATP + 5-(2-Hydroxyethyl)-4-methylthiazole <=> ADP + 4-Methyl-5-(2-phosphooxyethyl)thiazole (R04448, EC 2.7.1.50). Catalysed by hydroxyethylthiazole kinase: 111379457.
Step 2: New starting compound: 4-Amino-5-hydroxymethyl-2-methylpyrimidine <=> 4-Amino-2-methyl-5-(phosphooxymethyl)pyrimidine. ATP + 4-Amino-5-hydroxymethyl-2-methylpyrimidine <=> ADP + 4-Amino-2-methyl-5-(phosphooxymethyl)pyrimidine (R03471, EC 2.7.1.49). Catalysed by hydroxymethylpyrimidine kinase / phosphomethylpyrimidine kinase / thiamine-phosphate diphosphorylase: 111411788.
Step 3: 4-Amino-2-methyl-5-(phosphooxymethyl)pyrimidine <=> 4-Amino-5-hydroxymethyl-2-methylpyrimidine diphosphate. Reaction R04509 (111411788), as in step 4 of reaction sequence 35.

This pathway is Metabolic pathways - Olea europaea var. sylvestris (wild olive).
KEGG pathway oeu01100
